NAW_salarecon (opencobra/COBRA.tutorials): Purine catabolism
Organism: an organism or community that the file does not name
3 reactions and 1 gene.
The model file names no subsystems; reactions are grouped by the subsystem or pathway that their identifiers have in BiGG, VMH, KEGG or MetaCyc, so a group may be only a fragment of its pathway.

1. Xanthine oxidase, EC 1.17.3.2
   H2O + O2 + Hypoxanthine → Hydrogen peroxide + Xanthine  (peroxisome)
   Genes: G_100380763

2. Xanthine dehydrogenase, peroxisomal, EC 1.17.1.4
   H2O + NAD+ + Xanthine ⇌ H+ + NADH + Urate  (peroxisome)
   Genes: G_100380763

3. Xanthine  oxidase,peroxisomal, EC 1.17.3.2
   H2O + O2 + Xanthine → Hydrogen peroxide + Urate  (peroxisome)
   Genes: G_100380763